One subsystem of AGORA 1.03 Bacillus mycoides DSM 2048, a genome-scale metabolic model of Bacillus mycoides DSM 2048: 14 reactions and 15 genes.

- (R)-3-hydroxybutanoyl-CoA(4-) + Nicotinamide adenine dinucleotide phosphate <-> Acetoacetyl-CoA + proton + Nicotinamide adenine dinucleotide phosphate - reduced in the cytosol. (R)-3-Hydroxybutanoyl-CoA:NADP+ oxidoreductase, encoded by g.2087.peg.579 or g.2087.peg.579.
- Formate + Nicotinamide adenine dinucleotide -> carbon dioxide + Nicotinamide adenine dinucleotide - reduced in the cytosol. Formate Dehydrogenase (EC 1.2.1.2), encoded by g.2087.peg.5163 or g.2087.peg.5237.
- carbon dioxide + glycolaldehyde -> proton + 3-hydroxypyruvate in the cytosol. Glycoaldehyde:CO2 ligase, encoded by g.2087.peg.5365 or g.2087.peg.1359.
- Oxidized ferredoxin + 2 L-glutamate(1-) <-> 2-Oxoglutarate + Reduced ferredoxin + L-glutamine in the cytosol. glu-L[c]:ferredoxin oxidoreductase (transaminating), encoded by 526997.3.peg.3887.
- Coenzyme A + proton + (S)-malate(2-) <-> Acetyl-CoA + glyoxylate + Water in the cytosol. Glyoxylate synthase, reversible, encoded by g.2087.peg.952.
- glyoxylate + Water + Nicotinamide adenine dinucleotide -> 2 proton + Nicotinamide adenine dinucleotide - reduced + oxalate(2-) in the cytosol. Glyoxylate Oxidase, encoded by g.2087.peg.488 or g.2087.peg.3694 or g.2087.peg.2446.
- glyoxylate + proton + Nicotinamide adenine dinucleotide - reduced -> glycolate + Nicotinamide adenine dinucleotide in the cytosol. Glycolate dehydrogenase (NAD) (EC 1.1.1.26, 1.1.1.29, 1.1.1.79), encoded by ((g.2087.peg.4586 or g.2087.peg.132) and (g.2087.peg.132 or g.2087.peg.4586)) or (g.2087.peg.4586 or g.2087.peg.132).
- glycolate + Ubiquinone-8 -> glyoxylate + Ubiquinol-8 in the cytosol. Glycolate oxidase, encoded by unknown gene and g.2087.peg.845 and unknown gene.
- glyoxylate + proton + Nicotinamide adenine dinucleotide phosphate - reduced -> glycolate + Nicotinamide adenine dinucleotide phosphate in the cytosol. Glycolate Dehydrogenase (NADP) (EC 1.1.1.79), encoded by (g.2087.peg.132 or g.2087.peg.4586) and (g.2087.peg.132 or g.2087.peg.4586).
- glycolate + Menaquinone 8 -> glyoxylate + Menaquinol 8 in the cytosol. Glycolate oxidase, encoded by unknown gene and g.2087.peg.845 and unknown gene.
- 2-Demethylmenaquinone 8 + glycolate -> 2-Demethylmenaquinol 8 + glyoxylate in the cytosol. Glycolate oxidase, encoded by unknown genes and g.2087.peg.845.
- 2-phosphonatoglycolate(3-) + Water -> glycolate + hydrogenphosphate in the cytosol. Phosphoglycolate Phosphatase (EC 3.1.3.18), encoded by g.2087.peg.1914.
- 2-Hydroxy-3-oxopropanoate + proton + Nicotinamide adenine dinucleotide - reduced <-> D-glycerate + Nicotinamide adenine dinucleotide in the cytosol. tartronate semialdehyde reductase (EC 1.1.1, 1.1.1.60), encoded by g.2087.peg.3645 or g.2087.peg.3645.
- 2-Hydroxy-3-oxopropanoate + proton + Nicotinamide adenine dinucleotide phosphate - reduced -> D-glycerate + Nicotinamide adenine dinucleotide phosphate in the cytosol. tartronate semialdehyde reductase, NADP, encoded by g.2087.peg.3645 or g.2087.peg.3645.

Subsystem: Glyoxylate and dicarboxylate metabolism